Cardiolipin Biosynthesis CL(a-15:0/18:0/i-19:0/i-19:0) (SMP0320200)

Organism: Mus musculus
Category: Metabolite Pathway / Metabolic

Summary
Cardiolipin (CL) is an important component of the inner mitochondrial membrane where it constitutes about 20% of the total lipid composition. It is essential for the optimal function of numerous enzymes that are involved in mitochondrial energy metabolism (Wikipedia). Cardiolipin biosynthesis occurs mainly in the mitochondria, but there also exists an alternative synthesis route for CDP-diacylglycerol that takes place in the endoplasmic reticulum. This second route may supplement this pathway. All membrane-localized enzymes are coloured dark green in the image. First, dihydroxyacetone phosphate (or glycerone phosphate) from glycolysis is used by the cytosolic enzyme glycerol-3-phosphate dehydrogenase [NAD(+)] to synthesize sn-glycerol 3-phosphate. Second, the mitochondrial outer membrane enzyme glycerol-3-phosphate acyltransferase esterifies an acyl-group to the sn-1 position of sn-glycerol 3-phosphate to form 1-acyl-sn-glycerol 3-phosphate (lysophosphatidic acid or LPA). Third, the enzyme 1-acyl-sn-glycerol-3-phosphate acyltransferase converts LPA into phosphatidic acid (PA or 1,2-diacyl-sn-glycerol 3-phosphate) by esterifying an acyl-group to the sn-2 position of the glycerol backbone. PA is then transferred to the inner mitochondrial membrane to continue cardiolipin synthesis. Fourth, magnesium-dependent phosphatidate cytidylyltransferase catalyzes the conversion of PA into CDP-diacylglycerol. Fifth, CDP-diacylglycerol--glycerol-3-phosphate 3-phosphatidyltransferase synthesizes phosphatidylglycerophosphate (PGP). Sixth, phosphatidylglycerophosphatase and protein-tyrosine phosphatase dephosphorylates PGP to form phosphatidylglycerol (PG). Last, cardiolipin synthase catalyzes the synthesis of cardiolipin by transferring a phosphatidyl group from a second CDP-diacylglycerol to PG. It requires a divalent metal cation cofactor.

Proteins
Glycerol-3-phosphate dehydrogenase [NAD(+)], cytoplasmic (Gpd1, P13707); Glycerol-3-phosphate dehydrogenase [NAD(+)], cytoplasmic (Gpd1, Q5DTS5); 1-Acyl-sn-glycerol-3-phosphate acyltransferase epsilon (Agpat5, Q9D1E8); 1-acyl-sn-glycerol-3-phosphate acyltransferase epsilon (Agpat5, Q8CGN6); Phosphatidate cytidylyltransferase 2 (Cds2, Q99L43); Phosphatidate cytidylyltransferase 2 (Cds2, Q6NSU1); CDP-diacylglycerol--glycerol-3-phosphate 3-phosphatidyltransferase, mitochondrial (Pgs1, Q8BHF7); CDP-diacylglycerol--glycerol-3-phosphate 3-phosphatidyltransferase, mitochondrial (Pgs1, Q8R4R7); Phosphatidylglycerophosphatase and protein-tyrosine phosphatase 1 (Ptpmt1, Q66GT5); Phosphatidylglycerophosphatase and protein-tyrosine phosphatase 1 (Ptpmt1, Q9D622); Glycerol-3-phosphate acyltransferase; Cardiolipin synthase

Genes in the diagram
Gpam, Crls1

Metabolites
Anteisopentadecanoyl-CoA; CDP-DG(i-19:0/i-19:0); Coenzyme A; Cytidine monophosphate; Cytidine triphosphate; Dihydroxyacetone phosphate; Glycerol 3-phosphate; Hydrogen Ion; NAD; NADH; PG(16:0/16:0); Phosphate; Pyrophosphate; Stearoyl-CoA; Water

Reactions among these elements
1. Dihydroxyacetone phosphate + NADH => Glycerol 3-phosphate + NAD; enzyme: Glycerol-3-phosphate dehydrogenase [NAD(+)], cytoplasmic (Gpd1)

References
PMID 3027100, PMID 3755721, PMID 3015943, PMID 1721057, PMID 16682971, PMID 16141072